Alternate Carbon Metabolism in Buchnera aphidicola str. Ak (Acyrthosiphon kondoi)
Subsystem of KBase model GCF_000225445.1, a genome-scale metabolic model of Buchnera aphidicola str. Ak (Acyrthosiphon kondoi). It holds 3 reactions and 1 gene.
The model file names no subsystems; reactions are grouped by the subsystem or pathway that their identifiers have in BiGG, VMH, KEGG or MetaCyc, so a group may be only a fragment of its pathway.

reaction | equation | compartment | EC | gene rule | PMID
rxn00546_c0: D-Mannitol-1-phosphate:NAD+ 5-oxidoreductase | NAD + D-mannitol-1-phosphate <-> NADH + H+ + D-fructose-6-phosphate | cytosol | 1.1.1.17 | BAKON_RS02905 | -
rxn09341_c0: UDP-N-acetyl-D-glucosamine pyrophosphohydrolase (periplasm) | 2 H+ + UMP + N-Acetyl-D-glucosamine1-phosphate -> H2O + UDP-N-acetylglucosamine | cytosol | 3.6.1.45 | - | -
rxn08114_c0: allantoate amidohydrolase | CO2 + 2 NH3 + Ureidoglycolate -> 2 H2O + 2 H+ + Allantoate | cytosol | 3.5.3.9 | - | -